Porphyrin metabolism - Bacillus thuringiensis serovar finitimus YBT-020
KEGG pathway btf00860
Organism: Bacillus thuringiensis serovar finitimus YBT-020 (Prokaryotes > Bacteria > Bacilli > Bacillus)
Genes are placed on KEGG's reference pathway by orthology. The organism may not use every step.
Class: Metabolism > Metabolism of cofactors and vitamins

Porphyrins are a group of chemical compounds with the backbone ring structure consisting of four linked pyrrole units. Metal complexes of porphyrins, as well as those of corrinoids with the one-carbon shorter ring structure, play important biological roles. They include iron-containing heme, magnesium-containing chlorophyll, nickel-containing coenzyme F430 and cobalt-containing cobamide (such as vitamin B12 coenzyme) as shown in this map.

## Heme biosynthesis, bacteria, glutamyl-tRNA => coproporphyrin III => heme (module M00926, complete in this genome)
1) L-Glutamyl-tRNA(Glu) => (S)-4-Amino-5-oxopentanoate. L-Glutamyl-tRNA(Glu) + NADPH + H+ <=> (S)-4-Amino-5-oxopentanoate + tRNA(Glu) + NADP+ (R04109, EC 1.2.1.70). Catalysed by glutamyl-tRNA reductase: hemA (YBT020_22005).
2) (S)-4-Amino-5-oxopentanoate => 5-Aminolevulinate. 5-Aminolevulinate <=> (S)-4-Amino-5-oxopentanoate (R02272, EC 5.4.3.8). Catalysed by glutamate-1-semialdehyde 2,1-aminomutase: YBT020_02895, YBT020_21980.
3) 5-Aminolevulinate => Porphobilinogen. 2 5-Aminolevulinate <=> Porphobilinogen + 2 H2O (R00036, EC 4.2.1.24). Catalysed by porphobilinogen synthase: YBT020_21985.
4) Porphobilinogen => Hydroxymethylbilane. 4 Porphobilinogen + H2O <=> Hydroxymethylbilane + 4 Ammonia (R00084, EC 2.5.1.61). Catalysed by hydroxymethylbilane synthase: hemC (YBT020_21995).
5) Hydroxymethylbilane => Uroporphyrinogen III. Hydroxymethylbilane <=> Uroporphyrinogen III + H2O (R03165, EC 4.2.1.75). Catalysed by uroporphyrinogen-III synthase: hemD (YBT020_21990); uroporphyrinogen III methyltransferase / synthase: YBT020_11065.
6) Uroporphyrinogen III => Coproporphyrinogen III. Uroporphyrinogen III <=> Coproporphyrinogen III + 4 CO2 (R03197, EC 4.1.1.37). Catalysed by uroporphyrinogen decarboxylase: hemE (YBT020_06050).
7) Coproporphyrinogen III => Coproporphyrin III. Coproporphyrinogen III + 3 Oxygen <=> Coproporphyrin III + 3 Hydrogen peroxide (R04178, EC 1.3.3.15). Catalysed by protoporphyrinogen/coproporphyrinogen III oxidase: YBT020_06060, YBT020_12260.
8) Coproporphyrin III => Fe-coproporphyrin III. Fe-coproporphyrin III + 2 H+ <=> Coproporphyrin III + Fe2+ (R11329, EC 4.99.1.9). Catalysed by protoporphyrin/coproporphyrin ferrochelatase: YBT020_06055, YBT020_06430.
9) Fe-coproporphyrin III => Heme. Fe-coproporphyrin III + 2 Hydrogen peroxide <=> Heme + 2 CO2 + 4 H2O (R11522, EC 1.3.98.5). Catalysed by hydrogen peroxide-dependent heme synthase: YBT020_26870.

## Siroheme biosynthesis, glutamyl-tRNA => siroheme (module M00846, complete in this genome)
1) L-Glutamyl-tRNA(Glu) => (S)-4-Amino-5-oxopentanoate. Reaction R04109 (hemA), as in step 1 of module M00926.
2) (S)-4-Amino-5-oxopentanoate => 5-Aminolevulinate. Reaction R02272 (YBT020_02895, YBT020_21980), as in step 2 of module M00926.
3) 5-Aminolevulinate => Porphobilinogen. Reaction R00036 (YBT020_21985), as in step 3 of module M00926.
4) Porphobilinogen => Hydroxymethylbilane. Reaction R00084 (hemC), as in step 4 of module M00926.
5) Hydroxymethylbilane => Uroporphyrinogen III. Reaction R03165 (hemD, YBT020_11065), as in step 5 of module M00926.
6) Uroporphyrinogen III => Precorrin 2. 2 S-Adenosyl-L-methionine + Uroporphyrinogen III <=> 2 S-Adenosyl-L-homocysteine + Precorrin 2 (R03194, EC 2.1.1.107). Catalysed by uroporphyrin-III C-methyltransferase: YBT020_07780; uroporphyrinogen III methyltransferase / synthase: YBT020_11065.
7) Precorrin 2 => Sirohydrochlorin. Precorrin 2 + NAD+ <=> Sirohydrochlorin + NADH + H+ (R03947, EC 1.3.1.76). Catalysed by precorrin-2 dehydrogenase: YBT020_07790, YBT020_11055.
8) Sirohydrochlorin => Siroheme. Siroheme + 2 H+ <=> Fe2+ + Sirohydrochlorin (R02864, EC 4.99.1.4). Catalysed by sirohydrochlorin ferrochelatase: YBT020_07785.

## Heme biosynthesis, plants and bacteria, glutamate => heme (module M00121, partly present)
1) L-Glutamate => L-Glutamyl-tRNA(Glu). Reaction R05578. No gene is listed for this step.
2) L-Glutamyl-tRNA(Glu) => (S)-4-Amino-5-oxopentanoate. Reaction R04109 (hemA), as in step 1 of module M00926.
3) (S)-4-Amino-5-oxopentanoate => 5-Aminolevulinate. Reaction R02272 (YBT020_02895, YBT020_21980), as in step 2 of module M00926.
4) 5-Aminolevulinate => Porphobilinogen. Reaction R00036 (YBT020_21985), as in step 3 of module M00926.
5) Porphobilinogen => Hydroxymethylbilane. Reaction R00084 (hemC), as in step 4 of module M00926.
6) Hydroxymethylbilane => Uroporphyrinogen III. Reaction R03165 (hemD, YBT020_11065), as in step 5 of module M00926.
7) Uroporphyrinogen III => Coproporphyrinogen III. Reaction R03197 (hemE), as in step 6 of module M00926.
8) Coproporphyrinogen III => Protoporphyrinogen IX. Coproporphyrinogen III + 2 S-Adenosyl-L-methionine <=> Protoporphyrinogen IX + 2 CO2 + 2 L-Methionine + 2 5'-Deoxyadenosine (R06895, EC 1.3.98.3). Catalysed by oxygen-independent coproporphyrinogen III oxidase: YBT020_04645, YBT020_21265.
9) Protoporphyrinogen IX => Protoporphyrin. Protoporphyrinogen IX + 3 Oxygen <=> Protoporphyrin + 3 Hydrogen peroxide (R03222, EC 1.3.3.4). Catalysed by protoporphyrinogen/coproporphyrinogen III oxidase: YBT020_06060, YBT020_12260.
10) Protoporphyrin => Heme. Protoporphyrin + Fe2+ <=> Heme + 2 H+ (R00310, EC 4.98.1.1). Catalysed by protoporphyrin/coproporphyrin ferrochelatase: YBT020_06055, YBT020_06430.

## Further reactions
Cob(II)yrinate a,c diamide => Adenosyl cobyrinate a,c diamide. 2 ATP + 2 Cob(II)yrinate a,c diamide + [Reduced NADPH---hemoprotein reductase] <=> 2 Triphosphate + 2 Adenosyl cobyrinate a,c diamide + [Oxidized NADPH---hemoprotein reductase] (R12184, EC 2.5.1.17). Catalysed by cob(I)alamin adenosyltransferase: YBT020_08040.
Cob(I)yrinate a,c diamide => Adenosyl cobyrinate a,c diamide. Cob(I)yrinate a,c diamide + ATP <=> Adenosyl cobyrinate a,c diamide + Triphosphate (R05220, EC 2.5.1.17). Catalysed by cob(I)alamin adenosyltransferase: YBT020_08040.
Uroporphyrinogen I => Coproporphyrinogen I. Uroporphyrinogen I <=> Coproporphyrinogen I + 4 CO2 (R04972, EC 4.1.1.37). Catalysed by uroporphyrinogen decarboxylase: hemE.
Fe2+ => Fe3+. Oxygen + 4 Fe2+ + 4 H+ <=> 4 Fe3+ + 2 H2O (R00078, EC 1.16.3.1). Catalysed by bacterioferritin: YBT020_05220.
Heme => Heme O. Heme + H2O + trans,trans-Farnesyl diphosphate <=> Heme O + Diphosphate (R07411, EC 2.5.1.141). Catalysed by heme o synthase: YBT020_19385.
Heme O => Heme A. Heme O + H2O + 2 Acceptor <=> Heme A + 2 Reduced acceptor (R07412, EC 1.17.99.9). Catalysed by heme a synthase: YBT020_19390.
Heme => 5-Oxo-delta-bilirubin + Fe2+. Heme + 5 Reduced acceptor + 4 Oxygen <=> 5-Oxo-delta-bilirubin + Fe2+ + Formaldehyde + 5 Acceptor + 4 H2O (R10468, EC 1.14.99.48). Catalysed by heme oxygenase (staphylobilin-producing): YBT020_14855, YBT020_22325.
Cob(I)alamin => Cobamide coenzyme. ATP + Cob(I)alamin <=> Triphosphate + Cobamide coenzyme (R01492, EC 2.5.1.17). Catalysed by cob(I)alamin adenosyltransferase: YBT020_08040.
Cobinamide => Adenosyl cobinamide. ATP + Cobinamide <=> Triphosphate + Adenosyl cobinamide (R07268, EC 2.5.1.17). Catalysed by cob(I)alamin adenosyltransferase: YBT020_08040.

## Modules complete in this genome
Siroheme biosynthesis, glutamyl-tRNA => siroheme (M00846)
Heme biosynthesis, bacteria, glutamyl-tRNA => coproporphyrin III => heme (M00926)
